One subsystem of 160491.19 (emmamglass/PATHGENN), a genome-scale metabolic model of Streptococcus pyogenes str. Manfredo: 4 reactions and 4 genes.
The model file names no subsystems; reactions are grouped by the subsystem or pathway that their identifiers have in BiGG, VMH, KEGG or MetaCyc, so a group may be only a fragment of its pathway.
The model names genes by KEGG entries, such as spf:SpyM51088. These are probably homologs, not this organism's own genes.

1. 4-Glutathionyl Cyclophosphamide Hydrolase, EC 2.5.1.18
   Aldophosphamide + GSH <=> 4-Glutathionyl cyclophosphamide + H2O  (cytosol)
   Genes: spf:SpyM51088 or sar:SAR0971

2. 2-phenyl-1,3-propanediol monocarbamate:NAD+ oxidoreductase, EC 1.1.1.1
   2-Phenyl-1,3-propanediol monocarbamate + NAD <=> 3-Carbamoyl-2-phenylpropionaldehyde + NADH + H+  (cytosol)
   Genes: spf:SpyM50040 or std:SPPN_10495

3. 4-hydroxy-5-phenyltetrahydro-1,3-oxazin-2-one:NAD+ oxidoreductase, EC 1.1.1.1
   4-Hydroxy-5-phenyltetrahydro-1,3-oxazin-2-one + NAD => 5-Phenyl-1,3-oxazinane-2,4-dione + NADH + H+  (cytosol)
   Genes: spf:SpyM50040 or std:SPPN_10495

4. alcophosphamide:NAD+ oxidoreductase, EC 1.1.1.1
   NADH + H+ + Aldophosphamide <=> Alcophosphamide + NAD  (cytosol)
   Genes: spf:SpyM50040 or std:SPPN_10495

Genes: spf:SpyM51088, sar:SAR0971, spf:SpyM50040, std:SPPN_10495

Subsystem: Drug metabolism - cytochrome P450